KBase model GCF_000484505.1: Cysteine and methionine metabolism
Organism: Clostridium autoethanogenum DSM 10061
15 reactions and 18 genes.
The model file names no subsystems; reactions are grouped by the subsystem or pathway that their identifiers have in BiGG, VMH, KEGG or MetaCyc, so a group may be only a fragment of its pathway.

reaction | equation | compartment | EC | gene rule | PMID
rxn00423_c0: acetyl-CoA:L-serine O-acetyltransferase | Acetyl-CoA + L-Serine -> CoA + O-Acetyl-L-serine | cytosol | 2.3.1.30 | CAETHG_RS08590 | -
rxn00649_c0: O3-acetyl-L-serine:hydrogen-sulfide 2-amino-2-carboxyethyltransferase | H2S + O-Acetyl-L-serine -> Acetate + L-Cysteine | cytosol | 2.5.1.47, 2.5.1.65 | CAETHG_RS14360 and CAETHG_RS08595 | -
rxn00566_c0: L-Cysteine hydrogen-sulfide-lyase (deaminating; pyruvate-forming) | H2O + L-Cysteine -> NH3 + Pyruvate + H+ + H2S | cytosol | 4.1.99.1, 4.4.1.1, 4.4.1.28 | CAETHG_RS02370 | -
rxn05957_c0: O4-succinyl-L-homoserine:hydrogen sulfide S-(3-amino-3-carboxypropyl)transferase | H2S + O-Succinyl-L-homoserine -> Succinate + Homocysteine | cytosol | 2.5.1.-, 2.5.1.48 | CAETHG_RS13550 and CAETHG_RS19855 | -
rxn00693_c0: 5-Methyltetrahydrofolate:L-homocysteine S-methyltransferase | Homocysteine + 5-Methyltetrahydrofolate <-> L-Methionine + Tetrahydrofolate | cytosol | 2.1.1.13 | CAETHG_RS13555 and CAETHG_RS00695 and CAETHG_RS14005 and CAETHG_RS13980 | -
rxn00126_c0: ATP:L-methionine S-adenosyltransferase | H2O + ATP + L-Methionine -> Phosphate + PPi + S-Adenosyl-L-methionine + H+ | cytosol | 2.5.1.6 | CAETHG_RS11625 | -
rxn06799_c0: S-Adenosyl-L-methionine:DNA (cytosine-5-)-methyltransferase | S-Adenosyl-L-methionine + DNA cytosine -> S-Adenosyl-homocysteine + H+ + DNA 5-methylcytosine | cytosol | 2.1.1.37 | CAETHG_RS02375 | -
rxn00143_c0: S-Adenosyl-L-homocysteine homocysteinylribohydrolase | H2O + S-Adenosyl-homocysteine <-> Adenine + S-Ribosylhomocysteine | cytosol | 3.2.2.9 | CAETHG_RS15525 and CAETHG_RS03510 and CAETHG_RS19065 | -
rxn01021_c0: Methylthioadenosine methylthioribohydrolase | H2O + 5-Methylthioadenosine <-> Adenine + 5-Methylthio-D-ribose | cytosol | 3.2.2.16, 3.2.2.9 | CAETHG_RS15525 and CAETHG_RS03510 and CAETHG_RS19065 | -
rxn00141_c0: S-Adenosyl-L-homocysteine hydrolase | H2O + S-Adenosyl-homocysteine -> Homocysteine + Adenosine | cytosol | 3.3.1.1 | - | -
rxn00127_c0: S-adenosyl-L-methionine carboxy-lyase [(5-deoxy-5-adenosyl)(3-aminopropyl)methylsulfonium-forming] | S-Adenosyl-L-methionine + H+ -> CO2 + S-Adenosylmethioninamine | cytosol | 4.1.1.50 | CAETHG_RS01030 | -
rxn01406_c0: S-Adenosylmethioninamine:putrescine 3-aminopropyltransferase | Putrescine + S-Adenosylmethioninamine -> H+ + 5-Methylthioadenosine + Spermidine | cytosol | 2.5.1.16 | CAETHG_RS03880 | -
rxn00952_c0: O-acetyl-L-homoserine:hydrogen sulfide S-(3-amino-3-carboxypropyl)transferase | H2S + O-Acetyl-L-homoserine -> Acetate + Homocysteine | cytosol | 2.5.1.49, 4.2.99.10 | CAETHG_RS13550 and CAETHG_RS19855 | -
rxn06078_c0: O-acetyl-L-homoserine acetate-lyase (L-homocysteine forming) | H2S2O3 + O-Acetyl-L-homoserine + trdrd -> Acetate + H+ + Sulfite + Homocysteine + trdox | cytosol | - | CAETHG_RS13550 and CAETHG_RS19855 | -
rxn01304_c0: Succinyl-CoA:L-homoserine O-succinyltransferase | Succinyl-CoA + L-Homoserine -> CoA + O-Succinyl-L-homoserine | cytosol | 2.3.1.46 | CAETHG_RS02345 | -

Genes: CAETHG_RS08590, CAETHG_RS15525, CAETHG_RS03510, CAETHG_RS19065, CAETHG_RS14360, CAETHG_RS08595, CAETHG_RS13550, CAETHG_RS19855, CAETHG_RS02370, CAETHG_RS11625, CAETHG_RS02375, CAETHG_RS13555, CAETHG_RS00695, CAETHG_RS14005, CAETHG_RS13980, CAETHG_RS03880, CAETHG_RS02345, CAETHG_RS01030